Transport, extracellular in Clostridium sp DL VIII (part 1 of 2)
Subsystem of AGORA2 Clostridium sp DL VIII, a genome-scale metabolic model of Clostridium sp DL VIII, version 2.01. It holds 160 reactions and 246 genes.

- meso-2,6-Diaminoheptanedioate [extracellular space] + H+ [extracellular space] ⇌ meso-2,6-Diaminoheptanedioate [cytosol] + H+ [cytosol]. meso-2,6-Diaminoheptanedioate transport via proton symport, reversible, no gene assigned.
- 5-Fluorouracil [extracellular space] ⇌ 5-Fluorouracil [cytosol]. 5-Fluorouracil transport via Faciliated Diffusion, no gene assigned.
- N-acetyl-D-glucosamine [extracellular space] + Phosphoenolpyruvate [cytosol] → N-acetyl-D-glucosamine 6-phosphate(2-) [cytosol] + Pyruvate [cytosol]. N-Acetyl-D-glucosamine transport via PEP:Pyr PTS (EC 2.7.1.69), encoded by unknown gene and CDLVIII_RS05685 and CDLVIII_RS05685 and CDLVIII_RS02365. MetaNetX MNXR81468.
- Acetate [extracellular space] ⇌ Acetate [cytosol]. acetate transporter, no gene assigned.
- L-alanyl-L-aspartate [extracellular space] + ATP [cytosol] + H2O [cytosol] → ADP [cytosol] + L-alanyl-L-aspartate [cytosol] + H+ [cytosol] + phosphate [cytosol]. L-alanyl-L-aspartate transport via ABC system, encoded by (CDLVIII_RS28970 or CDLVIII_RS03175 or CDLVIII_RS10060 or CDLVIII_RS00475) or (CDLVIII_RS28980 or CDLVIII_RS10050 or CDLVIII_RS00485) or (CDLVIII_RS03170 or CDLVIII_RS28975 or CDLVIII_RS10055 or CDLVIII_RS00480) or CDLVIII_RS03155 or (CDLVIII_RS00495 or CDLVIII_RS10040 or CDLVIII_RS28965 or CDLVIII_RS03350). MetaNetX MNXR66728.
- L-alanyl-L-glutamine [extracellular space] + ATP [cytosol] + H2O [cytosol] → ADP [cytosol] + L-alanyl-L-glutamine [cytosol] + H+ [cytosol] + phosphate [cytosol]. L-alanyl-L-glutamine transport via ABC system, encoded by (CDLVIII_RS10060 or CDLVIII_RS00475 or CDLVIII_RS03175 or CDLVIII_RS28970) or (CDLVIII_RS28980 or CDLVIII_RS10050 or CDLVIII_RS00485) or (CDLVIII_RS28975 or CDLVIII_RS03170 or CDLVIII_RS10055 or CDLVIII_RS00480) or CDLVIII_RS03155 or (CDLVIII_RS28965 or CDLVIII_RS03350 or CDLVIII_RS00495 or CDLVIII_RS10040). MetaNetX MNXR66733.
- L-alanyl-L-glutamate [extracellular space] + ATP [cytosol] + H2O [cytosol] → ADP [cytosol] + L-alanyl-L-glutamate [cytosol] + H+ [cytosol] + phosphate [cytosol]. L-alanyl-L-glutamate transport via ABC system, encoded by (CDLVIII_RS03175 or CDLVIII_RS00475 or CDLVIII_RS10060 or CDLVIII_RS28970) or (CDLVIII_RS28980 or CDLVIII_RS10050 or CDLVIII_RS00485) or (CDLVIII_RS10055 or CDLVIII_RS00480 or CDLVIII_RS28975 or CDLVIII_RS03170) or CDLVIII_RS03155 or (CDLVIII_RS28965 or CDLVIII_RS03350 or CDLVIII_RS10040 or CDLVIII_RS00495). MetaNetX MNXR27782.
- L-alanylglycine [extracellular space] + ATP [cytosol] + H2O [cytosol] → ADP [cytosol] + L-alanylglycine [cytosol] + H+ [cytosol] + phosphate [cytosol]. L-alanylglycine transport via ABC system, encoded by (CDLVIII_RS00475 or CDLVIII_RS10060 or CDLVIII_RS03175 or CDLVIII_RS28970) or (CDLVIII_RS00485 or CDLVIII_RS28980 or CDLVIII_RS10050) or (CDLVIII_RS00480 or CDLVIII_RS10055 or CDLVIII_RS28975 or CDLVIII_RS03170) or CDLVIII_RS03155 or (CDLVIII_RS03350 or CDLVIII_RS28965 or CDLVIII_RS00495 or CDLVIII_RS10040). MetaNetX MNXR66734.
- L-alanyl-L-histidine [extracellular space] + ATP [cytosol] + H2O [cytosol] → ADP [cytosol] + L-alanyl-L-histidine [cytosol] + H+ [cytosol] + phosphate [cytosol]. L-alanyl-L-histidine transport via ABC system, encoded by (CDLVIII_RS03175 or CDLVIII_RS00475 or CDLVIII_RS10060 or CDLVIII_RS28970) or (CDLVIII_RS00485 or CDLVIII_RS28980 or CDLVIII_RS10050) or (CDLVIII_RS03170 or CDLVIII_RS28975 or CDLVIII_RS10055 or CDLVIII_RS00480) or CDLVIII_RS03155 or (CDLVIII_RS10040 or CDLVIII_RS00495 or CDLVIII_RS03350 or CDLVIII_RS28965). MetaNetX MNXR66735.
- L-alanyl-L-leucine [extracellular space] + ATP [cytosol] + H2O [cytosol] → ADP [cytosol] + L-alanyl-L-leucine [cytosol] + H+ [cytosol] + phosphate [cytosol]. L-alanyl-L-leucine transport via ABC system, encoded by (CDLVIII_RS28970 or CDLVIII_RS00475 or CDLVIII_RS10060 or CDLVIII_RS03175) or (CDLVIII_RS00485 or CDLVIII_RS10050 or CDLVIII_RS28980) or (CDLVIII_RS28975 or CDLVIII_RS03170 or CDLVIII_RS00480 or CDLVIII_RS10055) or CDLVIII_RS03155 or (CDLVIII_RS10040 or CDLVIII_RS00495 or CDLVIII_RS28965 or CDLVIII_RS03350). MetaNetX MNXR66736.
- L-alanyl-L-threonine [extracellular space] + ATP [cytosol] + H2O [cytosol] → ADP [cytosol] + L-alanyl-L-threonine [cytosol] + H+ [cytosol] + phosphate [cytosol]. L-alanyl-L-threonine transport via ABC system, encoded by (CDLVIII_RS28970 or CDLVIII_RS10060 or CDLVIII_RS00475 or CDLVIII_RS03175) or (CDLVIII_RS28980 or CDLVIII_RS10050 or CDLVIII_RS00485) or (CDLVIII_RS00480 or CDLVIII_RS10055 or CDLVIII_RS03170 or CDLVIII_RS28975) or CDLVIII_RS03155 or (CDLVIII_RS00495 or CDLVIII_RS10040 or CDLVIII_RS28965 or CDLVIII_RS03350). MetaNetX MNXR79909.
- Arbutin [extracellular space] + Phosphoenolpyruvate [cytosol] → Arbutin 6-phosphate [cytosol] + Pyruvate [cytosol]. arbutin transport via PEP:Pyr PTS, encoded by CDLVIII_RS02365 and (CDLVIII_RS12665 or CDLVIII_RS25565 or CDLVIII_RS11805 or CDLVIII_RS12480 or CDLVIII_RS04875 or CDLVIII_RS12775 or CDLVIII_RS13015 or CDLVIII_RS25710 or CDLVIII_RS05345 or CDLVIII_RS12750 or CDLVIII_RS12905 or CDLVIII_RS12760) and unknown gene and (CDLVIII_RS12665 or CDLVIII_RS25565 or CDLVIII_RS11805 or CDLVIII_RS12480 or CDLVIII_RS04875 or CDLVIII_RS12775 or CDLVIII_RS25710 or CDLVIII_RS05345 or CDLVIII_RS13015 or CDLVIII_RS12750 or CDLVIII_RS12905 or CDLVIII_RS12760) and (CDLVIII_RS11805 or CDLVIII_RS25565 or CDLVIII_RS12665 or CDLVIII_RS04875 or CDLVIII_RS12480 or CDLVIII_RS12750 or CDLVIII_RS12760 or CDLVIII_RS12905 or CDLVIII_RS25710 or CDLVIII_RS13015 or CDLVIII_RS05345 or CDLVIII_RS12775). MetaNetX MNXR27756.
- L-arabinose [extracellular space] + ATP [cytosol] + H2O [cytosol] → ADP [cytosol] + L-arabinose [cytosol] + H+ [cytosol] + phosphate [cytosol]. L-arabinose transport via ABC system (EC 3.6.3.17), encoded by (CDLVIII_RS19865 and CDLVIII_RS19875 and CDLVIII_RS19870) or (CDLVIII_RS07595 or CDLVIII_RS23345) or CDLVIII_RS22890 or CDLVIII_RS06060. MetaNetX MNXR774.
- L-arabinose [extracellular space] + H+ [extracellular space] ⇌ L-arabinose [cytosol] + H+ [cytosol]. L-arabinose transport via proton symport, encoded by CDLVIII_RS06110. MetaNetX MNXR775.
- L-aspartate [extracellular space] + H+ [extracellular space] ⇌ L-aspartate [cytosol] + H+ [cytosol]. L-aspartate reversible transport via proton symport, encoded by CDLVIII_RS21640 or CDLVIII_RS10000. MetaNetX MNXR873.
- (R)-3-hydroxybutyrate [extracellular space] ⇌ (R)-3-hydroxybutyrate [cytosol]. Transport of (R)-3-hydroxybutanoate [extraorganism-cytosol](passive), encoded by CDLVIII_RS20480. MetaNetX MNXR29431.
- ATP [cytosol] + Biotin [extracellular space] + H2O [cytosol] → ADP [cytosol] + Biotin [cytosol] + H+ [cytosol] + phosphate [cytosol]. Biotin transport via ABC system, encoded by CDLVIII_RS20040. MetaNetX MNXR27598.
- ATP [cytosol] + butanesulfonate [extracellular space] + H2O [cytosol] → ADP [cytosol] + butanesulfonate [cytosol] + H+ [cytosol] + phosphate [cytosol]. butanesulfonate transport via ABC system, encoded by CDLVIII_RS02425 and (CDLVIII_RS02470 or CDLVIII_RS02435 or CDLVIII_RS02450) and (CDLVIII_RS02430 or CDLVIII_RS08075). MetaNetX MNXR55116.
- Benzamide [extracellular space] + H+ [extracellular space] ⇌ Benzamide [cytosol] + H+ [cytosol]. Benzamide transport via proton symport, no gene assigned.
- benzoate [cytosol] → benzoate [extracellular space]. beta-glucuronidase reaction product export Benzoate, no gene assigned.
- calcium(2+) [extracellular space] + H+ [cytosol] → calcium(2+) [cytosol] + H+ [extracellular space]. Calcium transport via proton antiport, irreversible, encoded by CDLVIII_RS17140. MetaNetX MNXR1036.
- ATP [cytosol] + Cadmium [cytosol] + H2O [cytosol] → ADP [cytosol] + Cadmium [extracellular space] + H+ [cytosol] + phosphate [cytosol]. cadmium transport out via ABC system (EC 3.6.3.3, 3.6.3.46), encoded by CDLVIII_RS11900 or CDLVIII_RS09825 or CDLVIII_RS27935. MetaNetX MNXR19981.
- Cadmium [cytosol] + H+ [extracellular space] + potassium [extracellular space] ⇌ Cadmium [extracellular space] + H+ [cytosol] + potassium [cytosol]. cadmium transport out via antiport, reversible, encoded by CDLVIII_RS22280. MetaNetX MNXR79902.
- potassium [extracellular space] ⇌ potassium [cytosol]. potassium transport via uniport reversible (facilitated diffusion), no gene assigned. MetaNetX MNXR3189.
- H+ [extracellular space] + potassium [extracellular space] + Zinc [cytosol] ⇌ H+ [cytosol] + potassium [cytosol] + Zinc [extracellular space]. Zinc transport out via antiport, encoded by CDLVIII_RS22280. MetaNetX MNXR27629.
- ATP [cytosol] + H2O [cytosol] + Zinc [extracellular space] → ADP [cytosol] + H+ [cytosol] + phosphate [cytosol] + Zinc [cytosol]. zinc transport via ABC system (EC 3.6.3.5), encoded by (CDLVIII_RS04425 or CDLVIII_RS00280 or CDLVIII_RS21580 or CDLVIII_RS28755 or CDLVIII_RS05490) and (CDLVIII_RS00285 or CDLVIII_RS24540) and CDLVIII_RS24545. MetaNetX MNXR5385.
- cellobiose [extracellular space] + Phosphoenolpyruvate [cytosol] → 6-Phospho-beta-D-glucosyl-(1,4)-D-glucose [cytosol] + Pyruvate [cytosol]. cellobiose transport via PEPPyr PTS, encoded by ((CDLVIII_RS21085 or CDLVIII_RS05670 or CDLVIII_RS21100 or CDLVIII_RS27250 or CDLVIII_RS12445 or CDLVIII_RS12950 or CDLVIII_RS25600) and (CDLVIII_RS21115 or CDLVIII_RS27260 or CDLVIII_RS12945 or CDLVIII_RS25635 or CDLVIII_RS05660 or CDLVIII_RS12435 or CDLVIII_RS25610)) or (CDLVIII_RS27255 or CDLVIII_RS05655 or CDLVIII_RS12440 or CDLVIII_RS12940 or CDLVIII_RS25640 or CDLVIII_RS21110 or CDLVIII_RS25605 or CDLVIII_RS21090). MetaNetX MNXR66727.
- ATP [cytosol] + L-cysteinylglycine [extracellular space] + H2O [cytosol] → ADP [cytosol] + L-cysteinylglycine [cytosol] + H+ [cytosol] + phosphate [cytosol]. L-cysteinylglycine transport via ABC system, encoded by (CDLVIII_RS03175 or CDLVIII_RS00475 or CDLVIII_RS10060 or CDLVIII_RS28970) or (CDLVIII_RS00485 or CDLVIII_RS10050 or CDLVIII_RS28980) or (CDLVIII_RS00480 or CDLVIII_RS10055 or CDLVIII_RS28975 or CDLVIII_RS03170) or CDLVIII_RS03155 or (CDLVIII_RS00495 or CDLVIII_RS10040 or CDLVIII_RS28965 or CDLVIII_RS03350). MetaNetX MNXR1130.
- ATP [cytosol] + Choline [extracellular space] + H2O [cytosol] → ADP [cytosol] + Choline [cytosol] + H+ [cytosol] + phosphate [cytosol]. choline transport via ABC system, encoded by CDLVIII_RS17670. MetaNetX MNXR1145.
- ATP [cytosol] + Choline sulfate [extracellular space] + H2O [cytosol] → ADP [cytosol] + Choline sulfate [cytosol] + H+ [cytosol] + phosphate [cytosol]. Choline ABC transport, encoded by CDLVIII_RS17670. MetaNetX MNXR1157.
- CO2 [extracellular space] ⇌ CO2 [cytosol]. CO2 Transporter via Diffusion, no gene assigned. MetaNetX MNXR96810.
- Co2+ [cytosol] ⇌ Co2+ [extracellular space]. cobalt transport in/out via permease (no H+), encoded by CDLVIII_RS01930 or CDLVIII_RS17145. MetaNetX MNXR82021.
- D-alanine [extracellular space] + H+ [extracellular space] ⇌ D-alanine [cytosol] + H+ [cytosol]. D-Alanine Transport via Proton Symport, encoded by (CDLVIII_RS20410 or CDLVIII_RS05715) or (unknown gene and (CDLVIII_RS20410 or CDLVIII_RS05715)). MetaNetX MNXR97135.
- 2-Dehydro-3-deoxy-D-gluconate [extracellular space] + H+ [extracellular space] ⇌ 2-Dehydro-3-deoxy-D-gluconate [cytosol] + H+ [cytosol]. 2-dehydro-3-deoxy-D-gluconate transport via proton symport, reversible, encoded by CDLVIII_RS05690 or CDLVIII_RS14300. MetaNetX MNXR1483.
- ATP [cytosol] + Dextrin [extracellular space] + H2O [cytosol] → ADP [cytosol] + Dextrin [cytosol] + H+ [cytosol] + phosphate [cytosol]. Dextrin uptake via ABC transporter, no gene assigned.
- ATP [cytosol] + Gemcitabine [extracellular space] + H2O [cytosol] → ADP [cytosol] + Gemcitabine [cytosol] + H+ [cytosol] + phosphate [cytosol]. Gemcitabine (2,2-difluorodeoxycytidine) Purine nucleoside ABC transporter, no gene assigned.
- 2,2-Difluorodeoxyuridine [cytosol] → 2,2-Difluorodeoxyuridine [extracellular space]. 2,2-Difluorodeoxyuridine export, no gene assigned.
- 5,6-Dihydro-5-fluorouracil [extracellular space] ⇌ 5,6-Dihydro-5-fluorouracil [cytosol]. 5,6-Dihydro 5-Fluoro Uracil Transport via Faciliated Diffusion, no gene assigned.
- ATP [cytosol] + 2-deoxy-D-ribose [extracellular space] + H2O [cytosol] → ADP [cytosol] + 2-deoxy-D-ribose [cytosol] + H+ [cytosol] + phosphate [cytosol]. Deoxyribose transport via ABC system, encoded by CDLVIII_RS00020 and unknown gene and CDLVIII_RS00025 and CDLVIII_RS00015. MetaNetX MNXR53371.
- H+ [extracellular space] + D-serine [extracellular space] ⇌ H+ [cytosol] + D-serine [cytosol]. d_Serine transport via proton symport, encoded by CDLVIII_RS05715 or CDLVIII_RS20410. MetaNetX MNXR1803.
- H+ [extracellular space] + D-lactate [extracellular space] ⇌ H+ [cytosol] + D-lactate [cytosol]. D-Lactate Transport via Proton Symport, no gene assigned. MetaNetX MNXR97838.
- H+ [cytosol] + D-lactate [extracellular space] + L-malate [cytosol] + Sodium [extracellular space] ⇌ H+ [extracellular space] + D-lactate [cytosol] + L-malate [extracellular space] + Sodium [cytosol]. Na+ lactate / malate H+ antiporter, encoded by CDLVIII_RS22315. MetaNetX MNXR27595.
- 2 H+ [extracellular space] + L-lactate [cytosol] + L-malate [extracellular space] + Sodium [cytosol] ⇌ 2 H+ [cytosol] + L-lactate [extracellular space] + L-malate [cytosol] + Sodium [extracellular space]. malate-H+/na1[c]-lactate antiporter, encoded by CDLVIII_RS22315. MetaNetX MNXR27803.
- L-lactate [extracellular space] ⇌ L-lactate [cytosol]. L-lactate reversible transport reversible, encoded by CDLVIII_RS19495.
- L-malate [extracellular space] + Sodium [extracellular space] ⇌ L-malate [cytosol] + Sodium [cytosol]. na1[c]/malate symporter, encoded by CDLVIII_RS22315. MetaNetX MNXR27594.
- Ethanolamine [extracellular space] + H+ [extracellular space] → Ethanolamine [cytosol] + H+ [cytosol]. Ethanolamine transport in via proton symport, encoded by CDLVIII_RS19935. MetaNetX MNXR1925.
- ATP [cytosol] + ethanesulfonate [extracellular space] + H2O [cytosol] → ADP [cytosol] + ethanesulfonate [cytosol] + H+ [cytosol] + phosphate [cytosol]. ethanesulfonate transport via ABC system, encoded by CDLVIII_RS02425 and (CDLVIII_RS02470 or CDLVIII_RS02435 or CDLVIII_RS02450) and (CDLVIII_RS02430 or CDLVIII_RS08075). MetaNetX MNXR68817.
- ATP [cytosol] + Fe2+ [extracellular space] + H2O [cytosol] → ADP [cytosol] + Fe2+ [cytosol] + H+ [cytosol] + phosphate [cytosol]. iron (II) transport via ABC system, encoded by CDLVIII_RS17055 or CDLVIII_RS23830. MetaNetX MNXR2211.
- ATP [cytosol] + Fe3+ [extracellular space] + H2O [cytosol] → ADP [cytosol] + Fe3+ [cytosol] + H+ [cytosol] + phosphate [cytosol]. iron (III) transport via ABC system (EC 3.6.3.30), no gene assigned. MetaNetX MNXR2227.
- Folate [extracellular space] + H+ [extracellular space] ⇌ Folate [cytosol] + H+ [cytosol]. Folate Transport via Proton Symport, no gene assigned. MetaNetX MNXR99612.
- Formate [extracellular space] ⇌ Formate [cytosol]. formate transport via diffusion, no gene assigned.
- D-Fructose [extracellular space] + Phosphoenolpyruvate [cytosol] → D-Fructose 1-phosphate [cytosol] + Pyruvate [cytosol]. D-fructose transport via PEP:Pyr PTS, encoded by (CDLVIII_RS07350 or CDLVIII_RS04305 or CDLVIII_RS17495) and unknown gene and (CDLVIII_RS07350 or CDLVIII_RS17495) and (CDLVIII_RS07350 or CDLVIII_RS04315 or CDLVIII_RS17495) and CDLVIII_RS02365. MetaNetX MNXR82881.
- Fumarate [extracellular space] + H+ [extracellular space] ⇌ Fumarate [cytosol] + H+ [cytosol]. fumarate reversible transport via symport, encoded by CDLVIII_RS10015. MetaNetX MNXR2345.
- D-Galactarate [extracellular space] + H+ [extracellular space] ⇌ D-Galactarate [cytosol] + H+ [cytosol]. galactarate transport in via proton symport, encoded by CDLVIII_RS04545. MetaNetX MNXR2505.
- D-Galactonate [extracellular space] + H+ [extracellular space] ⇌ D-Galactonate [cytosol] + H+ [cytosol]. D-galactonate transport via proton symport, reversible, encoded by CDLVIII_RS05710. MetaNetX MNXR2503.
- galactitol [extracellular space] + Phosphoenolpyruvate [cytosol] → Galactitol 1-phosphate [cytosol] + Pyruvate [cytosol]. Galactitol transport via PEP:Pyr PTS, encoded by CDLVIII_RS02365 and (CDLVIII_RS25375 or CDLVIII_RS02655 or CDLVIII_RS20785) and (CDLVIII_RS02660 or CDLVIII_RS25370 or CDLVIII_RS20780) and unknown gene and (CDLVIII_RS20775 or CDLVIII_RS25365 or CDLVIII_RS02665). MetaNetX MNXR2532.
- ATP [cytosol] + D-Galactose [extracellular space] + H2O [cytosol] → ADP [cytosol] + D-Galactose [cytosol] + H+ [cytosol] + phosphate [cytosol]. D-galactose transport via ABC system (EC 3.6.3.17), encoded by CDLVIII_RS06140 and CDLVIII_RS06135 and (CDLVIII_RS00525 or CDLVIII_RS00465 or CDLVIII_RS11690 or CDLVIII_RS12885 or CDLVIII_RS00405 or CDLVIII_RS13340 or CDLVIII_RS06165 or CDLVIII_RS06130 or CDLVIII_RS21390 or CDLVIII_RS12360 or CDLVIII_RS21415 or CDLVIII_RS20830 or CDLVIII_RS11505 or CDLVIII_RS06160 or CDLVIII_RS12935 or CDLVIII_RS11045 or CDLVIII_RS15065 or CDLVIII_RS27890 or CDLVIII_RS15095). MetaNetX MNXR50923.
- D-Galactose [extracellular space] + 2 H+ [extracellular space] ⇌ D-Galactose [cytosol] + 2 H+ [cytosol]. D-Galactose Transport via Proton Symport, encoded by CDLVIII_RS06110. MetaNetX MNXR100027.
- D-Glucosamine [extracellular space] + Phosphoenolpyruvate [cytosol] → D-Glucosamine 6-phosphate [cytosol] + Pyruvate [cytosol]. D-glucosamine transport via PEP:Pyr PTS, encoded by unknown gene and CDLVIII_RS02365. MetaNetX MNXR2545.
- D-gluconate [extracellular space] + H+ [extracellular space] ⇌ D-gluconate [cytosol] + H+ [cytosol]. D-gluconate transport via proton symport, reversible, encoded by CDLVIII_RS04555. MetaNetX MNXR2667.
- D-glucarate(2-) [extracellular space] + H+ [extracellular space] ⇌ D-glucarate(2-) [cytosol] + H+ [cytosol]. glucarate transport in via proton symport, encoded by CDLVIII_RS04545. MetaNetX MNXR2676.
- ATP [cytosol] + D-glucose [extracellular space] + H2O [cytosol] → ADP [cytosol] + D-glucose [cytosol] + H+ [cytosol] + phosphate [cytosol]. D-glucose transport via ABC system (EC 3.6.3.17), encoded by (CDLVIII_RS19865 and CDLVIII_RS19870 and CDLVIII_RS19875) or (CDLVIII_RS23345 or CDLVIII_RS07595). MetaNetX MNXR93922.
- D-glucose [extracellular space] + Phosphoenolpyruvate [cytosol] → D-Glucose 6-phosphate [cytosol] + Pyruvate [cytosol]. D-glucose transport via PEP:Pyr PTS, encoded by (CDLVIII_RS24900 and CDLVIII_RS24900 and (CDLVIII_RS24900 or CDLVIII_RS05680)) or (unknown gene and CDLVIII_RS02365 and CDLVIII_RS24900 and CDLVIII_RS24900 and (CDLVIII_RS05680 or CDLVIII_RS24900)). MetaNetX MNXR93928.
- ATP [cytosol] + L-glutamine [extracellular space] + H2O [cytosol] → ADP [cytosol] + L-glutamine [cytosol] + H+ [cytosol] + phosphate [cytosol]. L-glutamine transport via ABC system (EC 3.6.3.21), encoded by (CDLVIII_RS13960 or CDLVIII_RS13970 or CDLVIII_RS10370 or CDLVIII_RS24625 or CDLVIII_RS13965) and (CDLVIII_RS13960 or CDLVIII_RS10365 or CDLVIII_RS13965) and (CDLVIII_RS13975 or CDLVIII_RS24635 or CDLVIII_RS08145). MetaNetX MNXR2704.
- L-glutamate [extracellular space] + H+ [extracellular space] ⇌ L-glutamate [cytosol] + H+ [cytosol]. L-glutamate transport via proton symport, reversible, encoded by CDLVIII_RS10000 or CDLVIII_RS21640. MetaNetX MNXR31615.
- ATP [cytosol] + Glycyl-L-asparagine [extracellular space] + H2O [cytosol] → ADP [cytosol] + Glycyl-L-asparagine [cytosol] + H+ [cytosol] + phosphate [cytosol]. Glycyl-L-asparagine transport via ABC system, encoded by (CDLVIII_RS03175 or CDLVIII_RS00475 or CDLVIII_RS10060 or CDLVIII_RS28970) or (CDLVIII_RS00485 or CDLVIII_RS28980 or CDLVIII_RS10050) or (CDLVIII_RS00480 or CDLVIII_RS10055 or CDLVIII_RS03170 or CDLVIII_RS28975) or CDLVIII_RS03155 or (CDLVIII_RS03350 or CDLVIII_RS28965 or CDLVIII_RS00495 or CDLVIII_RS10040). MetaNetX MNXR66738.
- ATP [cytosol] + Glycyl-L-aspartate [extracellular space] + H2O [cytosol] → ADP [cytosol] + Glycyl-L-aspartate [cytosol] + H+ [cytosol] + phosphate [cytosol]. Glycyl-L-aspartate transport via ABC system, encoded by (CDLVIII_RS00475 or CDLVIII_RS10060 or CDLVIII_RS03175 or CDLVIII_RS28970) or (CDLVIII_RS10050 or CDLVIII_RS28980 or CDLVIII_RS00485) or (CDLVIII_RS10055 or CDLVIII_RS00480 or CDLVIII_RS28975 or CDLVIII_RS03170) or CDLVIII_RS03155 or (CDLVIII_RS28965 or CDLVIII_RS03350 or CDLVIII_RS00495 or CDLVIII_RS10040). MetaNetX MNXR66732.
- ATP [cytosol] + glycine betaine [extracellular space] + H2O [cytosol] → ADP [cytosol] + glycine betaine [cytosol] + H+ [cytosol] + phosphate [cytosol]. Glycine betaine transport via ABC system, encoded by CDLVIII_RS21510 or (CDLVIII_RS21520 or CDLVIII_RS21515). MetaNetX MNXR2744.
- ATP [cytosol] + Glycerol 3-phosphate [extracellular space] + H2O [cytosol] → ADP [cytosol] + Glycerol 3-phosphate [cytosol] + H+ [cytosol] + phosphate [cytosol]. sn-Glycerol 3-phosphate transport via ABC system (EC 3.6.3.20), encoded by CDLVIII_RS23330 or CDLVIII_RS23340. MetaNetX MNXR2750.
- ATP [cytosol] + Gly-Cys [extracellular space] + H2O [cytosol] → ADP [cytosol] + Gly-Cys [cytosol] + H+ [cytosol] + phosphate [cytosol]. Gly-Cys ABC transporter, encoded by (CDLVIII_RS28970 or CDLVIII_RS03175 or CDLVIII_RS00475 or CDLVIII_RS10060) or (CDLVIII_RS00485 or CDLVIII_RS28980 or CDLVIII_RS10050) or (CDLVIII_RS10055 or CDLVIII_RS00480 or CDLVIII_RS03170 or CDLVIII_RS28975) or CDLVIII_RS03155 or (CDLVIII_RS00495 or CDLVIII_RS10040 or CDLVIII_RS28965 or CDLVIII_RS03350). MetaNetX MNXR29608.
- Glycerol [cytosol] ⇌ Glycerol [extracellular space]. Glycerol Transport via Channel, encoded by CDLVIII_RS05880. MetaNetX MNXR100343.
- ATP [cytosol] + Glycyl-L-glutamine [extracellular space] + H2O [cytosol] → ADP [cytosol] + Glycyl-L-glutamine [cytosol] + H+ [cytosol] + phosphate [cytosol]. Glycyl-L-glutamine transport via ABC system, encoded by (CDLVIII_RS03175 or CDLVIII_RS00475 or CDLVIII_RS10060 or CDLVIII_RS28970) or (CDLVIII_RS00485 or CDLVIII_RS28980 or CDLVIII_RS10050) or (CDLVIII_RS28975 or CDLVIII_RS03170 or CDLVIII_RS00480 or CDLVIII_RS10055) or CDLVIII_RS03155 or (CDLVIII_RS28965 or CDLVIII_RS03350 or CDLVIII_RS00495 or CDLVIII_RS10040). MetaNetX MNXR66739.
- ATP [cytosol] + Glycyl-L-glutamate [extracellular space] + H2O [cytosol] → ADP [cytosol] + Glycyl-L-glutamate [cytosol] + H+ [cytosol] + phosphate [cytosol]. Glycyl-L-glutamate transport via ABC system, encoded by (CDLVIII_RS03175 or CDLVIII_RS00475 or CDLVIII_RS10060 or CDLVIII_RS28970) or (CDLVIII_RS00485 or CDLVIII_RS28980 or CDLVIII_RS10050) or (CDLVIII_RS10055 or CDLVIII_RS00480 or CDLVIII_RS03170 or CDLVIII_RS28975) or CDLVIII_RS03155 or (CDLVIII_RS10040 or CDLVIII_RS00495 or CDLVIII_RS28965 or CDLVIII_RS03350). MetaNetX MNXR66729.
- Glycylleucine [extracellular space] + H+ [extracellular space] → Glycylleucine [cytosol] + H+ [cytosol]. Transport of Glycylleucine by the Apical Pept1 Amino Acid Transporters, encoded by (CDLVIII_RS03175 or CDLVIII_RS10060 or CDLVIII_RS00475 or CDLVIII_RS28970) or (CDLVIII_RS00485 or CDLVIII_RS28980 or CDLVIII_RS10050) or (CDLVIII_RS28975 or CDLVIII_RS03170 or CDLVIII_RS00480 or CDLVIII_RS10055) or CDLVIII_RS03155 or (CDLVIII_RS03350 or CDLVIII_RS28965 or CDLVIII_RS10040 or CDLVIII_RS00495). MetaNetX MNXR100350.
- ATP [cytosol] + Glycyl-L-methionine [extracellular space] + H2O [cytosol] → ADP [cytosol] + Glycyl-L-methionine [cytosol] + H+ [cytosol] + phosphate [cytosol]. Glycyl-L-methionine transport via ABC system, encoded by (CDLVIII_RS28970 or CDLVIII_RS10060 or CDLVIII_RS00475 or CDLVIII_RS03175) or (CDLVIII_RS10050 or CDLVIII_RS28980 or CDLVIII_RS00485) or (CDLVIII_RS03170 or CDLVIII_RS28975 or CDLVIII_RS00480 or CDLVIII_RS10055) or CDLVIII_RS03155 or (CDLVIII_RS10040 or CDLVIII_RS00495 or CDLVIII_RS28965 or CDLVIII_RS03350). MetaNetX MNXR66730.
- ATP [cytosol] + Glycylphenylalanine [extracellular space] + H2O [cytosol] → ADP [cytosol] + Glycylphenylalanine [cytosol] + H+ [cytosol] + phosphate [cytosol]. Glycyl-L-phenylalanine transport via ABC system, encoded by (CDLVIII_RS28970 or CDLVIII_RS10060 or CDLVIII_RS00475 or CDLVIII_RS03175) or (CDLVIII_RS00485 or CDLVIII_RS10050 or CDLVIII_RS28980) or (CDLVIII_RS00480 or CDLVIII_RS10055 or CDLVIII_RS28975 or CDLVIII_RS03170) or CDLVIII_RS03155 or (CDLVIII_RS03350 or CDLVIII_RS28965 or CDLVIII_RS00495 or CDLVIII_RS10040). MetaNetX MNXR29610.